Phenylalanine metabolism in Helicobacter pylori HLJHP193
Subsystem of AGORA2 Helicobacter pylori HLJHP193, a genome-scale metabolic model of Helicobacter pylori HLJHP193, version 2.01. It holds 10 reactions and 12 genes.
Reactions are grouped by the subsystem they have in other AGORA2 strains.

- D-Erythrose 4-phosphate + Water + Phosphoenolpyruvate → 2-Dehydro-3-deoxy-D-arabino-heptonate 7-phosphate + hydrogenphosphate in the cytoplasm. 3-deoxy-D-arabino-heptulosonate 7-phosphate synthetase (EC 4.1.2.15), encoded by unknown gene and B429_RS0100660 and unknown gene.
- 2-Dehydro-3-deoxy-D-arabino-heptonate 7-phosphate → 3-Dehydroquinate + hydrogenphosphate in the cytoplasm. 3-dehydroquinate synthase (EC 4.2.3.4), encoded by WP_017280111.1 or B429_RS0101445.
- 3-Dehydroquinate → 3-Dehydroshikimate + Water in the cytoplasm. 3-dehydroquinate dehydratase, irreversible (EC 4.2.1.10), encoded by B429_RS0102105 or aroQ.
- 3-Dehydroshikimate + proton + Nicotinamide adenine dinucleotide phosphate - reduced ⇌ Nicotinamide adenine dinucleotide phosphate + Shikimate in the cytoplasm. shikimate dehydrogenase (EC 1.1.1.25), encoded by B429_RS0106220 or WP_017280821.1.
- ATP + Shikimate → ADP + proton + Shikimate 5-phosphate in the cytoplasm. shikimate kinase (EC 2.7.1.71), encoded by 1213457.3.158_1.peg.
- Phosphoenolpyruvate + Shikimate 5-phosphate ⇌ 5-O-(1-Carboxyvinyl)-3-phosphoshikimate + hydrogenphosphate in the cytoplasm. 3-phosphoshikimate 1-carboxyvinyltransferase (EC 2.5.1.19), encoded by 1213457.3.1008_6.peg.
- 5-O-(1-Carboxyvinyl)-3-phosphoshikimate → chorismate + hydrogenphosphate in the cytoplasm. chorismate synthase (EC 4.2.3.5), encoded by 1213457.3.683_9.peg.
- chorismate → Prephenate in the cytoplasm. chorismate mutase (EC 5.4.99.5), encoded by 1213457.3.293_10.peg or 1213457.3.676_10_21.peg.
- L-Arogenate + Oxaloacetate ⇌ L-aspartate + Prephenate in the cytoplasm. L-arogenate:2-oxoglutarate aminotransferase (EC 2.6.1.57), encoded by 1213457.3.676_10_21.peg.
- 2-Oxoglutarate + L-phenylalanine ⇌ L-glutamate + keto-phenylpyruvate in the cytoplasm. Phenylalanine Transaminase (EC 2.6.1.1, 2.6.1.42, 2.6.1.5, 2.6.1.57, 2.6.1.58, 2.6.1.9), encoded by 1213457.3.676_10_21.peg.

Genes: 1213457.3.293_10.peg, 1213457.3.676_10_21.peg, 1213457.3.683_9.peg, B429_RS0100660, WP_017280111.1, B429_RS0101445, B429_RS0102105, aroQ, 1213457.3.1008_6.peg, B429_RS0106220, WP_017280821.1, 1213457.3.158_1.peg